# Monobactam biosynthesis - Mycobacterium tuberculosis variant bovis BCG Mexico
KEGG pathway mbm00261
Organism: Mycobacterium tuberculosis variant bovis BCG Mexico (Prokaryotes > Bacteria > Actinomycetota > Mycobacterium)
Derived from the reference map by orthology, which does not show that the pathway is active here.
Class: Metabolism > Biosynthesis of other secondary metabolites

Reactions:
* L-4-Hydroxyphenylglycine + L-Arginine + L-Serine => Nocardicin G. 5 ATP + 3 L-4-Hydroxyphenylglycine + L-Arginine + L-Serine + H2O <=> 5 AMP + 5 Diphosphate + Nocardicin G + L-4-Hydroxyphenylglycyl-L-arginine (R10880). Catalysed by MbtH protein: mbtH (BCGMEX_2380c).
* L-Aspartate => 4-Phospho-L-aspartate. ATP + L-Aspartate <=> ADP + 4-Phospho-L-aspartate (R00480, EC 2.7.2.4). Catalysed by aspartate kinase: ask (BCGMEX_3770c).
* Sulfate => Adenylyl sulfate. ATP + Sulfate <=> Diphosphate + Adenylyl sulfate (R00529, EC 2.7.7.4). Catalysed by bifunctional enzyme CysN/CysC: cysN (BCGMEX_1317); sulfate adenylyltransferase subunit 2: cysD (BCGMEX_1316).
* Pyruvate + L-Aspartate 4-semialdehyde => (2S,4S)-4-Hydroxy-2,3,4,5-tetrahydrodipicolinate. L-Aspartate 4-semialdehyde + Pyruvate <=> (2S,4S)-4-Hydroxy-2,3,4,5-tetrahydrodipicolinate + H2O (R10147, EC 4.3.3.7). Catalysed by 4-hydroxy-tetrahydrodipicolinate synthase: dapA (BCGMEX_2762c).
* (2S,4S)-4-Hydroxy-2,3,4,5-tetrahydrodipicolinate => 2,3,4,5-Tetrahydrodipicolinate. 2,3,4,5-Tetrahydrodipicolinate + NAD+ + H2O <=> (2S,4S)-4-Hydroxy-2,3,4,5-tetrahydrodipicolinate + NADH + H+ (R04198, EC 1.17.1.8). Catalysed by 4-hydroxy-tetrahydrodipicolinate reductase: dapB (BCGMEX_2783c).
* (2S,4S)-4-Hydroxy-2,3,4,5-tetrahydrodipicolinate => 2,3,4,5-Tetrahydrodipicolinate. 2,3,4,5-Tetrahydrodipicolinate + NADP+ + H2O <=> (2S,4S)-4-Hydroxy-2,3,4,5-tetrahydrodipicolinate + NADPH + H+ (R04199, EC 1.17.1.8). Catalysed by 4-hydroxy-tetrahydrodipicolinate reductase: dapB.

Other genes on the map:
* asd (BCGMEX_3769c): Aspartate-semialdehyde dehydrogenase [K00133; EC 1.2.1.11]
